One subsystem of Clostridium butyricum E4 str. BoNT E BL5262 (cgj-tang/MAMBO_MCMC_run), a genome-scale metabolic model of Clostridium butyricum E4 str. BoNT E BL5262: 20 reactions and 16 genes.
The model file names no subsystems; reactions are grouped by the subsystem or pathway that their identifiers have in BiGG, VMH, KEGG or MetaCyc, so a group may be only a fragment of its pathway.

1. acyl-CoA dehydrogenase (Isobutiryl-CoA), EC 1.3.8.1
   2 isobutyryl-CoA(4-) + O2 => 2 2-Methylprop-2-enoyl-CoA + 2 Water  (cytosol)
   Genes: g.2662.peg.688 or g.2662.peg.2408

2. dihydroxy-acid dehydratase (2,3-dihydroxy-3-methylbutanoate), EC 4.2.1.9
   (R)-2,3-Dihydroxy-3-methylbutanoate => 3-methyl-2-oxobutanoate + Water  (cytosol)
   Genes: g.2662.peg.619

3. 3-methyl-2-oxobutanoate synthase, EC 2.3.3.13, 4.1.3.12
   3-Carboxy-3-hydroxy-4-methylpentanoate + Coenzyme A + proton <=> 3-methyl-2-oxobutanoate + Acetyl-CoA + Water  (cytosol)
   Genes: g.2662.peg.1925

4. valine transaminase, EC 2.6.1.42
   2-Oxoglutarate + L-valine <=> 3-methyl-2-oxobutanoate + L-glutamate(1-)  (cytosol)
   Genes: g.2662.peg.2906 or g.2662.peg.4153

5. isoleucine transaminase, EC 2.6.1.42
   2-Oxoglutarate + L-isoleucine <=> 3-methyl-2-oxopentanoate + L-glutamate(1-)  (cytosol)
   Genes: g.2662.peg.2906 or g.2662.peg.4153

6. leucine transaminase, EC 2.6.1.6
   2-Oxoglutarate + L-leucine <=> 4-methyl-2-oxopentanoate + L-glutamate(1-)  (cytosol)
   Genes: g.2662.peg.2906 or g.2662.peg.4153

7. citramalate synthase
   Acetyl-CoA + Water + pyruvate => (R)-2-Methylmalate + Coenzyme A + proton  (cytosol)
   Genes: g.2662.peg.11

8. 3-isopropylmalate dehydrogenase (EC 1.1.1.85)
   3-Carboxy-2-hydroxy-4-methylpentanoate + Nicotinamide adenine dinucleotide <=> 3-Carboxy-4-methyl-2-oxopentanoate + proton + Nicotinamide adenine dinucleotide - reduced  (cytosol)
   Genes: g.2662.peg.720

9. 2-Oxo-4-methyl-3-carboxypentanoate decarboxylation, EC 1.1.1.85
   3-Carboxy-4-methyl-2-oxopentanoate + proton => 4-methyl-2-oxopentanoate + carbon dioxide  (cytosol)

10. 3-isopropylmalate dehydratase, EC 4.2.1.33
   3-Carboxy-2-hydroxy-4-methylpentanoate <=> 2-Isopropylmaleate + Water  (cytosol)
   Genes: g.2662.peg.928 and g.2662.peg.233

11. 2-isopropylmalate hydratase, EC 4.2.1.33
   2-Isopropylmaleate + Water <=> 3-Carboxy-3-hydroxy-4-methylpentanoate  (cytosol)
   Genes: g.2662.peg.233 and g.2662.peg.928

12. ketol-acid reductoisomerase (2,3-dihydroxy-3-methylbutanoate), EC 1.1.1.86
   (R)-2,3-Dihydroxy-3-methylbutanoate + Nicotinamide adenine dinucleotide phosphate <=> (S)-2-Acetolactate + proton + Nicotinamide adenine dinucleotide phosphate - reduced  (cytosol)
   Genes: g.2662.peg.923

13. (S)-2-Acetolactate isomerase, EC 5.4.99.3, 1.1.1.86
   (S)-2-Acetolactate <=> 2-Oxo-3-hydroxyisovalerate  (cytosol)
   Genes: g.2662.peg.923

14. ketol-acid reductoisomerase (2,3-dihydroxy-3-methylbutanoate), EC 1.1.1.86
   (R)-2,3-Dihydroxy-3-methylbutanoate + Nicotinamide adenine dinucleotide phosphate <=> 2-Oxo-3-hydroxyisovalerate + proton + Nicotinamide adenine dinucleotide phosphate - reduced  (cytosol)
   Genes: g.2662.peg.923

15. L-threonine deaminase, EC 4.3.1.19
   L-threonine => 2-Oxobutanoate + Ammonium  (cytosol)
   Genes: g.2662.peg.1655

16. (S)-2-Aceto-2-hydroxybutanoate pyruvate-lyase (carboxylating), EC 2.2.1.6
   2-Oxobutanoate + Hydroxy ethyl Thiamin diphosphate <=> (S)-2-Aceto-2-hydroxybutanoate + Thiamine diphosphate  (cytosol)
   Genes: (g.2662.peg.769 and g.2662.peg.385) or (g.2662.peg.1584 and g.2662.peg.1557)

17. (S)-2-Aceto-2-hydroxybutanoate isomerase, EC 1.1.1.86, 5.4.99.3
   (S)-2-Aceto-2-hydroxybutanoate <=> (R)-3-Hydroxy-3-methyl-2-oxopentanoate  (cytosol)
   Genes: g.2662.peg.923

18. (R)-2,3-Dihydroxy-3-methylpentanoate:NADP+ oxidoreductase, EC 1.1.1.86
   (R)-2,3-Dihydroxy-3-methylpentanoate + Nicotinamide adenine dinucleotide phosphate <=> (R)-3-Hydroxy-3-methyl-2-oxopentanoate + proton + Nicotinamide adenine dinucleotide phosphate - reduced  (cytosol)
   Genes: g.2662.peg.923

19. ketol-acid reductoisomerase (2-Acetolactate), EC 1.1.1.86
   (S)-2-Aceto-2-hydroxybutanoate + proton + Nicotinamide adenine dinucleotide phosphate - reduced <=> (R)-2,3-Dihydroxy-3-methylpentanoate + Nicotinamide adenine dinucleotide phosphate  (cytosol)
   Genes: g.2662.peg.923

20. Dihydroxy-acid dehydratase (2,3-dihydroxy-3-methylpentanoate), EC 4.2.1.9
   (R)-2,3-Dihydroxy-3-methylpentanoate => 3-methyl-2-oxopentanoate + Water  (cytosol)
   Genes: g.2662.peg.619

Genes: g.2662.peg.923, g.2662.peg.1925, g.2662.peg.769, g.2662.peg.385, g.2662.peg.1584, g.2662.peg.1557, g.2662.peg.688, g.2662.peg.2408, g.2662.peg.11, g.2662.peg.619, g.2662.peg.2906, g.2662.peg.4153, g.2662.peg.720, g.2662.peg.928, g.2662.peg.233, g.2662.peg.1655

Subsystem: Valine, leucine, and isoleucine metabolism